One subsystem of SRR22360827_bin.14 (ParkinsonLab/Chicken_microbiome), a genome-scale metabolic model of an organism or community that the file does not name: 7 reactions and 2 genes.
The model file names no subsystems; reactions are grouped by the subsystem or pathway that their identifiers have in BiGG, VMH, KEGG or MetaCyc, so a group may be only a fragment of its pathway.

- NAD + 1,2-Ethanediol <=> H+ + NADH + Glycolaldehyde in the cytosol. 1,2-Ethanediol:NAD+ oxidoreductase (EC 1.1.1.77), encoded by k141_45208_2245_3120.
- Phosphate + Deoxyguanosine <=> deoxyribose-1-phosphate + Guanine in the cytosol. Deoxyguanosine:orthophosphate ribosyltransferase (EC 2.4.2.2, 2.4.2.4), encoded by k141_69764_2826_3998.
- Phosphate + Deoxyuridine <=> deoxyribose-1-phosphate + Uracil in the cytosol. deoxyuridine:orthophosphate 2-deoxy-D-ribosyltransferase (EC 2.4.2.2, 2.4.2.4), encoded by k141_69764_2826_3998.
- Phosphate + Deoxyinosine <=> deoxyribose-1-phosphate + HYXN in the cytosol. Deoxyinosine:orthophosphate ribosyltransferase (EC 2.4.2.2, 2.4.2.4), encoded by k141_69764_2826_3998.
- NAD + 1,2-Propanediol <=> H+ + NADH + L-Lactaldehyde in the cytosol. Propane-1,2-diol:NAD+ oxidoreductase (EC 1.1.1.77), encoded by k141_45208_2245_3120.
- NAD + (2S)-propane-1,2-diol <=> H+ + NADH + L-Lactaldehyde in the cytosol. (S)-Propane-1,2-diol:NAD+ oxidoreductase (EC 1.1.1.77), encoded by k141_45208_2245_3120.
- NAD + (R)-1,2-Propanediol <=> H+ + NADH + D-Lactaldehyde in the cytosol. (R)-Propane-1,2-diol:NAD+ oxidoreductase (EC 1.1.1.77), encoded by k141_45208_2245_3120.

Genes: k141_45208_2245_3120, k141_69764_2826_3998

Subsystem: PWY-8440